Pathway: Metabolic pathways - Anopheles funestus (African malaria mosquito) (part 2 of 9)
KEGG pathway afun01100
Organism: Anopheles funestus (African malaria mosquito) (Eukaryotes > Animals > Insects > Diptera)
Genes are placed on KEGG's reference pathway by orthology. The organism may not use every step.

Pentose phosphate pathway (Pentose phosphate cycle) (module M00004, complete in this genome)
7. Sedoheptulose 7-phosphate + D-Glyceraldehyde 3-phosphate <=> D-Erythrose 4-phosphate + D-Fructose 6-phosphate (R08575, EC 2.2.1.2). Catalysed by transaldolase: Taldo (125767988).
8. D-Erythrose 4-phosphate + D-Xylulose 5-phosphate <=> D-Fructose 6-phosphate + D-Glyceraldehyde 3-phosphate. D-Fructose 6-phosphate + D-Glyceraldehyde 3-phosphate <=> D-Erythrose 4-phosphate + D-Xylulose 5-phosphate (R01067, EC 2.2.1.1). Catalysed by transketolase: 125768502.
9. D-Fructose 6-phosphate <=> alpha-D-Glucose 6-phosphate. alpha-D-Glucose 6-phosphate <=> D-Fructose 6-phosphate (R13199, EC 5.3.1.9). Catalysed by glucose-6-phosphate isomerase: Pgi (125767022).
10. alpha-D-Glucose 6-phosphate <=> beta-D-Glucose 6-phosphate (R02739, EC 5.1.3.15, 5.3.1.9). Catalysed by glucose-6-phosphate 1-epimerase: 125765599; glucose-6-phosphate isomerase: Pgi.

Glycolysis (Embden-Meyerhof pathway), glucose => pyruvate (module M00001, complete in this genome)
1. alpha-D-Glucose <=> alpha-D-Glucose 6-phosphate. ATP + alpha-D-Glucose <=> ADP + alpha-D-Glucose 6-phosphate (R01786, EC 2.7.1.1). Catalysed by hexokinase: Hex-A (125770021). Alternatively: alpha-D-Glucose + ADP <=> alpha-D-Glucose 6-phosphate + AMP (R09085, EC 2.7.1.147). Catalysed by ADP-dependent glucokinase: 125771976.
2. alpha-D-Glucose 6-phosphate <=> D-Fructose 6-phosphate. Reaction R13199 (Pgi), as in step 9 of module M00004.
3. D-Fructose 6-phosphate <=> D-Fructose 1,6-bisphosphate. ATP + D-Fructose 6-phosphate <=> ADP + D-Fructose 1,6-bisphosphate (R00756, EC 2.7.1.11). Catalysed by 6-phosphofructokinase 1: Pfk (125771627).
4. D-Fructose 1,6-bisphosphate <=> Glycerone phosphate + D-Glyceraldehyde 3-phosphate (R01068, EC 4.1.2.13). Catalysed by fructose-bisphosphate aldolase, class I: Ald1 (125765094).
5. Glycerone phosphate <=> D-Glyceraldehyde 3-phosphate. D-Glyceraldehyde 3-phosphate <=> Glycerone phosphate (R01015, EC 5.3.1.1). Catalysed by triosephosphate isomerase (TIM): Tpi (125774876).
6. D-Glyceraldehyde 3-phosphate <=> 3-Phospho-D-glyceroyl phosphate. D-Glyceraldehyde 3-phosphate + Orthophosphate + NAD+ <=> 3-Phospho-D-glyceroyl phosphate + NADH + H+ (R01061, EC 1.2.1.12). Catalysed by glyceraldehyde 3-phosphate dehydrogenase (phosphorylating): 125762446.
7. 3-Phospho-D-glyceroyl phosphate <=> 3-Phospho-D-glycerate. ATP + 3-Phospho-D-glycerate <=> ADP + 3-Phospho-D-glyceroyl phosphate (R01512, EC 2.7.2.3). Catalysed by phosphoglycerate kinase: Pgk (125760604).
8. 3-Phospho-D-glycerate <=> 2-Phospho-D-glycerate. 2-Phospho-D-glycerate <=> 3-Phospho-D-glycerate (R01518, EC 5.4.2.11). Catalysed by 2,3-bisphosphoglycerate-dependent phosphoglycerate mutase: 125763024, 125763114.
9. 2-Phospho-D-glycerate <=> Phosphoenolpyruvate. 2-Phospho-D-glycerate <=> Phosphoenolpyruvate + H2O (R00658, EC 4.2.1.11). Catalysed by enolase 1/2/3: Eno (125762790).
10. Phosphoenolpyruvate <=> Pyruvate. ATP + Pyruvate <=> ADP + Phosphoenolpyruvate (R00200, EC 2.7.1.40). Catalysed by pyruvate kinase: 125774612.

De novo purine biosynthesis, PRPP + glutamine => IMP (module M00048, complete in this genome)
1. 5-Phospho-alpha-D-ribose 1-diphosphate + L-Glutamine <=> 5-Phosphoribosylamine. 5-Phosphoribosylamine + Diphosphate + L-Glutamate <=> L-Glutamine + 5-Phospho-alpha-D-ribose 1-diphosphate + H2O (R01072, EC 2.4.2.14). Catalysed by amidophosphoribosyltransferase: 125767864.
2. 5-Phosphoribosylamine <=> 5'-Phosphoribosylglycinamide. ATP + 5-Phosphoribosylamine + Glycine <=> ADP + Orthophosphate + 5'-Phosphoribosylglycinamide (R04144, EC 6.3.4.13). Catalysed by phosphoribosylamine--glycine ligase / phosphoribosylglycinamide formyltransferase / phosphoribosylformylglycinamidine cyclo-ligase: Gart (125761955).
3. 5'-Phosphoribosylglycinamide <=> 5'-Phosphoribosyl-N-formylglycinamide. 10-Formyltetrahydrofolate + 5'-Phosphoribosylglycinamide <=> Tetrahydrofolate + 5'-Phosphoribosyl-N-formylglycinamide (R04325, EC 2.1.2.2). Catalysed by phosphoribosylamine--glycine ligase / phosphoribosylglycinamide formyltransferase / phosphoribosylformylglycinamidine cyclo-ligase: Gart.
4. 5'-Phosphoribosyl-N-formylglycinamide <=> 2-(Formamido)-N1-(5'-phosphoribosyl)acetamidine. ATP + 5'-Phosphoribosyl-N-formylglycinamide + L-Glutamine + H2O <=> ADP + Orthophosphate + 2-(Formamido)-N1-(5'-phosphoribosyl)acetamidine + L-Glutamate (R04463, EC 6.3.5.3). Catalysed by phosphoribosylformylglycinamidine synthase: Pfas (125763830).
5. 2-(Formamido)-N1-(5'-phosphoribosyl)acetamidine <=> Aminoimidazole ribotide. ATP + 2-(Formamido)-N1-(5'-phosphoribosyl)acetamidine <=> ADP + Orthophosphate + Aminoimidazole ribotide (R04208, EC 6.3.3.1). Catalysed by phosphoribosylamine--glycine ligase / phosphoribosylglycinamide formyltransferase / phosphoribosylformylglycinamidine cyclo-ligase: Gart.
6. Aminoimidazole ribotide <=> 5-Carboxyamino-1-(5-phospho-D-ribosyl)imidazole. Reaction R07404. No gene is listed for this step.
7. 5-Carboxyamino-1-(5-phospho-D-ribosyl)imidazole <=> 1-(5-Phospho-D-ribosyl)-5-amino-4-imidazolecarboxylate. Reaction R07405. No gene is listed for this step.
* Alternative to steps 6-7: Aminoimidazole ribotide <=> 1-(5-Phospho-D-ribosyl)-5-amino-4-imidazolecarboxylate. 1-(5-Phospho-D-ribosyl)-5-amino-4-imidazolecarboxylate <=> Aminoimidazole ribotide + CO2 (R04209, EC 4.1.1.21). Catalysed by phosphoribosylaminoimidazole carboxylase / phosphoribosylaminoimidazole-succinocarboxamide synthase: Paics (125767887).
8. 1-(5-Phospho-D-ribosyl)-5-amino-4-imidazolecarboxylate <=> 1-(5'-Phosphoribosyl)-5-amino-4-(N-succinocarboxamide)-imidazole. ATP + 1-(5-Phospho-D-ribosyl)-5-amino-4-imidazolecarboxylate + L-Aspartate <=> ADP + Orthophosphate + 1-(5'-Phosphoribosyl)-5-amino-4-(N-succinocarboxamide)-imidazole (R04591, EC 6.3.2.6). Catalysed by phosphoribosylaminoimidazole carboxylase / phosphoribosylaminoimidazole-succinocarboxamide synthase: Paics.
9. 1-(5'-Phosphoribosyl)-5-amino-4-(N-succinocarboxamide)-imidazole <=> 1-(5'-Phosphoribosyl)-5-amino-4-imidazolecarboxamide. 1-(5'-Phosphoribosyl)-5-amino-4-(N-succinocarboxamide)-imidazole <=> Fumarate + 1-(5'-Phosphoribosyl)-5-amino-4-imidazolecarboxamide (R04559, EC 4.3.2.2). Catalysed by adenylosuccinate lyase: Adsl (125763316).
10. 1-(5'-Phosphoribosyl)-5-amino-4-imidazolecarboxamide <=> 1-(5'-Phosphoribosyl)-5-formamido-4-imidazolecarboxamide. 10-Formyltetrahydrofolate + 1-(5'-Phosphoribosyl)-5-amino-4-imidazolecarboxamide <=> Tetrahydrofolate + 1-(5'-Phosphoribosyl)-5-formamido-4-imidazolecarboxamide (R04560, EC 2.1.2.3). Catalysed by phosphoribosylaminoimidazolecarboxamide formyltransferase / IMP cyclohydrolase: 125761424.
11. 1-(5'-Phosphoribosyl)-5-formamido-4-imidazolecarboxamide <=> IMP. IMP + H2O <=> 1-(5'-Phosphoribosyl)-5-formamido-4-imidazolecarboxamide (R01127, EC 3.5.4.10). Catalysed by phosphoribosylaminoimidazolecarboxamide formyltransferase / IMP cyclohydrolase: 125761424.

Leucine degradation, leucine => acetoacetate + acetyl-CoA (module M00036, complete in this genome)
1. L-Leucine <=> 4-Methyl-2-oxopentanoate. L-Leucine + 2-Oxoglutarate <=> 4-Methyl-2-oxopentanoate + L-Glutamate (R01090, EC 2.6.1.42). Catalysed by branched-chain amino acid aminotransferase: Bcat (125771390).
2. 4-Methyl-2-oxopentanoate + Enzyme N6-(lipoyl)lysine => [Dihydrolipoyllysine-residue (2-methylpropanoyl)transferase] S-(3-methylbutanoyl)dihydrolipoyllysine. 4-Methyl-2-oxopentanoate + Thiamin diphosphate <=> 3-Methyl-1-hydroxybutyl-ThPP + CO2 (R07601, EC 1.2.4.4). Catalysed by 2-oxoisovalerate dehydrogenase E1 component subunit alpha: BckdhA (125763290); 2-oxoisovalerate dehydrogenase E1 component subunit beta: BckdhB (125771485). Then: 3-Methyl-1-hydroxybutyl-ThPP + Enzyme N6-(lipoyl)lysine <=> [Dihydrolipoyllysine-residue (2-methylpropanoyl)transferase] S-(3-methylbutanoyl)dihydrolipoyllysine + Thiamin diphosphate (R07602, EC 1.2.4.4). Catalysed by 2-oxoisovalerate dehydrogenase E1 component subunit alpha: BckdhA; 2-oxoisovalerate dehydrogenase E1 component subunit beta: BckdhB.
3. [Dihydrolipoyllysine-residue (2-methylpropanoyl)transferase] S-(3-methylbutanoyl)dihydrolipoyllysine <=> 3-Methylbutanoyl-CoA + Enzyme N6-(dihydrolipoyl)lysine. 3-Methylbutanoyl-CoA + Enzyme N6-(dihydrolipoyl)lysine <=> CoA + [Dihydrolipoyllysine-residue (2-methylpropanoyl)transferase] S-(3-methylbutanoyl)dihydrolipoyllysine (R04097, EC 2.3.1.168). Catalysed by 2-oxoisovalerate dehydrogenase E2 component (dihydrolipoyl transacylase): Dbct (125767960).
4. Enzyme N6-(dihydrolipoyl)lysine <=> Enzyme N6-(lipoyl)lysine. Reaction R07618 (125767405), as in step 6 of module M00009.
5. From the product of step 3: 3-Methylbutanoyl-CoA <=> 3-Methylcrotonyl-CoA. 3-Methylbutanoyl-CoA + FAD <=> 3-Methylcrotonyl-CoA + FADH2 (R04095, EC 1.3.8.4, 1.3.8.7). Catalysed by acyl-CoA dehydrogenase: Mcad; isovaleryl-CoA dehydrogenase: 125771166.
6. 3-Methylcrotonyl-CoA <=> 3-Methylglutaconyl-CoA. ATP + 3-Methylcrotonyl-CoA + HCO3- <=> ADP + Orthophosphate + 3-Methylglutaconyl-CoA (R04138, EC 6.4.1.4). Catalysed by 3-methylcrotonyl-CoA carboxylase alpha subunit: Mccc1 (125764253); 3-methylcrotonyl-CoA carboxylase beta subunit: Mccc2 (125774689).
7. 3-Methylglutaconyl-CoA <=> (S)-3-Hydroxy-3-methylglutaryl-CoA. (S)-3-Hydroxy-3-methylglutaryl-CoA <=> 3-Methylglutaconyl-CoA + H2O (R02085, EC 4.2.1.18). Catalysed by methylglutaconyl-CoA hydratase: 125768779.
8. (S)-3-Hydroxy-3-methylglutaryl-CoA <=> Acetoacetate. (S)-3-Hydroxy-3-methylglutaryl-CoA <=> Acetyl-CoA + Acetoacetate (R01360, EC 4.1.3.4). Catalysed by hydroxymethylglutaryl-CoA lyase: 125766300.

Glucuronate pathway (uronate pathway) (module M00014, complete in this genome)
1. UDP-glucose <=> UDP-glucuronate. UDP-glucose + H2O + 2 NAD+ <=> UDP-glucuronate + 2 NADH + 2 H+ (R00286, EC 1.1.1.22). Catalysed by UDPglucose 6-dehydrogenase: sgl (125771687).
2. UDP-glucuronate <=> beta-D-Glucuronoside. UDP-glucuronate + ROH <=> UDP + beta-D-Glucuronoside (R01383, EC 2.4.1.17). Catalysed by glucuronosyltransferase: 125762066, 125762508, 125762827, 125762828, 125764321, 125764497, 125766238, 125766255, 125768060, 125769146, 125769247, 125769249, 125771154, 125771230, 125771231, 125771232, 125771308, 125771881.
3. beta-D-Glucuronoside <=> D-Glucuronate. H2O + beta-D-Glucuronoside <=> D-Glucuronate + Alcohol (R01478, EC 3.2.1.31). Catalysed by beta-glucuronidase: 125770154.
4. D-Glucuronate <=> L-Gulonate. L-Gulonate + NADP+ <=> D-Glucuronate + NADPH + H+ (R01481, EC 1.1.1.2). Catalysed by alcohol dehydrogenase (NADP+): 125775103.
5. L-Gulonate <=> 3-Dehydro-L-gulonate. L-Gulonate + NAD+ <=> 3-Dehydro-L-gulonate + NADH + H+ (R02640, EC 1.1.1.45). Catalysed by L-gulonate 3-dehydrogenase: Had1 (125771329).
6. 3-Dehydro-L-gulonate <=> L-Xylulose. 3-Dehydro-L-gulonate <=> L-Xylulose + CO2 (R01905, EC 4.1.1.34). Catalysed by dehydro-L-gulonate decarboxylase: 125772159.
7. L-Xylulose <=> Xylitol. Xylitol + NADP+ <=> L-Xylulose + NADPH + H+ (R01904, EC 1.1.1.10). Catalysed by L-xylulose reductase: 125762460.
8. Xylitol <=> D-Xylulose. Xylitol + NAD+ <=> D-Xylulose + NADH + H+ (R01896, EC 1.1.1.14). Catalysed by L-iditol 2-dehydrogenase: 125761724, 125761725, 125761726, 125761727.
9. D-Xylulose <=> D-Xylulose 5-phosphate. ATP + D-Xylulose <=> ADP + D-Xylulose 5-phosphate (R01639, EC 2.7.1.17). Catalysed by xylulokinase: 125766648.

Adenine ribonucleotide degradation, AMP => Urate (module M00958, complete in this genome)
1. AMP <=> IMP. AMP + H2O <=> IMP + Ammonia (R00181, EC 3.5.4.6). Catalysed by AMP deaminase: 125769964.
2. IMP <=> Inosine. IMP + H2O <=> Inosine + Orthophosphate (R01126, EC 3.1.3.5). Catalysed by 5'-nucleotidase: Nt5b (125761662), 125768206; 5'-nucleotidase: 125766475.
3. From the substrate of step 1: AMP <=> Adenosine. AMP + H2O <=> Adenosine + Orthophosphate (R00183, EC 3.1.3.5). Catalysed by 5'-nucleotidase: Nt5b, 125768206; 5'-nucleotidase: 125766475.
4. Adenosine <=> Inosine. Adenosine + H2O <=> Inosine + Ammonia (R01560, EC 3.5.4.4). Catalysed by adenosine deaminase CECR1: 125770115, 125770117, 125771262.
5. Inosine <=> Hypoxanthine. Inosine + Orthophosphate <=> Hypoxanthine + alpha-D-Ribose 1-phosphate (R01863, EC 2.4.2.1). Catalysed by purine-nucleoside phosphorylase: 125769292, 125769296.
6. Hypoxanthine <=> Xanthine. Hypoxanthine + NAD+ + H2O <=> Xanthine + NADH + H+ (R01768, EC 1.17.1.4). Catalysed by xanthine dehydrogenase/oxidase: ry (125762820), 125762821, 125766941, 125766942, 125767865, 125767867, 125767868, 125770889, 125770891. Alternatively: Hypoxanthine + Oxygen + H2O <=> Xanthine + Hydrogen peroxide (R01769, EC 1.17.3.2). Catalysed by xanthine dehydrogenase/oxidase: ry, 125762821, 125766941, 125766942, 125767865, 125767867, 125767868, 125770889, 125770891.
7. Xanthine <=> Urate. Xanthine + NAD+ + H2O <=> Urate + NADH + H+ (R02103, EC 1.17.1.4). Catalysed by xanthine dehydrogenase/oxidase: ry, 125762821, 125766941, 125766942, 125767865, 125767867, 125767868, 125770889, 125770891. Alternatively: Xanthine + H2O + Oxygen <=> Urate + Hydrogen peroxide (R02107, EC 1.17.3.2). Catalysed by xanthine dehydrogenase/oxidase: ry, 125762821, 125766941, 125766942, 125767865, 125767867, 125767868, 125770889, 125770891.

Deoxyribonucleotide biosynthesis, ADP/GDP/CDP/UDP => dATP/dGTP/dCTP/dUTP (module M00053, complete in this genome)
1. ADP <=> dADP. dADP + Thioredoxin disulfide + H2O <=> Thioredoxin + ADP (R02017, EC 1.17.4.1). Catalysed by ribonucleoside-diphosphate reductase subunit M1: RnrL (125761579); ribonucleoside-diphosphate reductase subunit M2: RnrS (125771693).
2. dADP <=> dATP. ATP + dADP <=> ADP + dATP (R01137, EC 2.7.4.6). Catalysed by nucleoside-diphosphate kinase: awd (125767586), 125768941.
3. New starting compound: GDP <=> dGDP. dGDP + Thioredoxin disulfide + H2O <=> GDP + Thioredoxin (R02019, EC 1.17.4.1). Catalysed by ribonucleoside-diphosphate reductase subunit M1: RnrL; ribonucleoside-diphosphate reductase subunit M2: RnrS.
4. dGDP <=> dGTP. ATP + dGDP <=> ADP + dGTP (R01857, EC 2.7.4.6). Catalysed by nucleoside-diphosphate kinase: awd, 125768941.
5. New starting compound: CDP <=> dCDP. dCDP + Thioredoxin disulfide + H2O <=> Thioredoxin + CDP (R02024, EC 1.17.4.1). Catalysed by ribonucleoside-diphosphate reductase subunit M1: RnrL; ribonucleoside-diphosphate reductase subunit M2: RnrS.
6. dCDP <=> dCTP. ATP + dCDP <=> ADP + dCTP (R02326, EC 2.7.4.6). Catalysed by nucleoside-diphosphate kinase: awd, 125768941.
7. New starting compound: UDP <=> dUDP. dUDP + Thioredoxin disulfide + H2O <=> Thioredoxin + UDP (R02018, EC 1.17.4.1). Catalysed by ribonucleoside-diphosphate reductase subunit M1: RnrL; ribonucleoside-diphosphate reductase subunit M2: RnrS.
8. dUDP <=> dUTP. ATP + dUDP <=> ADP + dUTP (R02331, EC 2.7.4.6). Catalysed by nucleoside-diphosphate kinase: awd, 125768941.

beta-Oxidation, peroxisome, VLCFA (module M00861, complete in this genome)
1. (6Z,9Z,12Z,15Z,18Z,21Z)-Tetracosahexaenoyl-CoA => (2E,6Z,9Z,12Z,15Z,18Z,21Z)-Tetracosaheptaenoyl-CoA. (6Z,9Z,12Z,15Z,18Z,21Z)-Tetracosahexaenoyl-CoA + Oxygen <=> (2E,6Z,9Z,12Z,15Z,18Z,21Z)-Tetracosaheptaenoyl-CoA + Hydrogen peroxide (R07934, EC 1.3.3.6). Catalysed by acyl-CoA oxidase: 125766203, Acox3, 125767963, 125767964, 125770015.
2. (2E,6Z,9Z,12Z,15Z,18Z,21Z)-Tetracosaheptaenoyl-CoA => (3R,6Z,9Z,12Z,15Z,18Z,21Z)-3-Hydroxytetracosahexaenoyl-CoA. (3R,6Z,9Z,12Z,15Z,18Z,21Z)-3-Hydroxytetracosahexaenoyl-CoA <=> (2E,6Z,9Z,12Z,15Z,18Z,21Z)-Tetracosaheptaenoyl-CoA + H2O (R07935, EC 4.2.1.119). Catalysed by (3R)-3-hydroxyacyl-CoA dehydrogenase / 3a,7a,12a-trihydroxy-5b-cholest-24-enoyl-CoA hydratase / enoyl-CoA hydratase 2: 125762296.
3. (3R,6Z,9Z,12Z,15Z,18Z,21Z)-3-Hydroxytetracosahexaenoyl-CoA => (6Z,9Z,12Z,15Z,18Z,21Z)-3-Oxotetracosahexaenoyl-CoA. (3R,6Z,9Z,12Z,15Z,18Z,21Z)-3-Hydroxytetracosahexaenoyl-CoA + NAD+ <=> (6Z,9Z,12Z,15Z,18Z,21Z)-3-Oxotetracosahexaenoyl-CoA + NADH + H+ (R07936, EC 1.1.1.-). Catalysed by (3R)-3-hydroxyacyl-CoA dehydrogenase / 3a,7a,12a-trihydroxy-5b-cholest-24-enoyl-CoA hydratase / enoyl-CoA hydratase 2: 125762296.
4. (6Z,9Z,12Z,15Z,18Z,21Z)-3-Oxotetracosahexaenoyl-CoA => (4Z,7Z,10Z,13Z,16Z,19Z)-Docosahexaenoyl-CoA. (4Z,7Z,10Z,13Z,16Z,19Z)-Docosahexaenoyl-CoA + Acetyl-CoA <=> CoA + (6Z,9Z,12Z,15Z,18Z,21Z)-3-Oxotetracosahexaenoyl-CoA (R07937, EC 2.3.1.176). Catalysed by sterol carrier protein 2: ScpX (125762826).
5. New starting compound: (6Z,9Z,12Z,15Z,18Z)-Tetracosapentaenoyl-CoA => (2E,6Z,9Z,12Z,15Z,18Z)-Tetracosahexaenoyl-CoA. (6Z,9Z,12Z,15Z,18Z)-Tetracosapentaenoyl-CoA + Oxygen <=> (2E,6Z,9Z,12Z,15Z,18Z)-Tetracosahexaenoyl-CoA + Hydrogen peroxide (R07950, EC 1.3.3.6). Catalysed by acyl-CoA oxidase: 125766203, Acox3, 125767963, 125767964, 125770015.
6. (2E,6Z,9Z,12Z,15Z,18Z)-Tetracosahexaenoyl-CoA => (3R,6Z,9Z,12Z,15Z,18Z)-3-Hydroxytetracosapentaenoyl-CoA. (3R,6Z,9Z,12Z,15Z,18Z)-3-Hydroxytetracosapentaenoyl-CoA <=> (2E,6Z,9Z,12Z,15Z,18Z)-Tetracosahexaenoyl-CoA + H2O (R07951, EC 4.2.1.119). Catalysed by (3R)-3-hydroxyacyl-CoA dehydrogenase / 3a,7a,12a-trihydroxy-5b-cholest-24-enoyl-CoA hydratase / enoyl-CoA hydratase 2: 125762296.
7. (3R,6Z,9Z,12Z,15Z,18Z)-3-Hydroxytetracosapentaenoyl-CoA => (6Z,9Z,12Z,15Z,18Z)-3-Oxotetracosapentaenoyl-CoA. (3R,6Z,9Z,12Z,15Z,18Z)-3-Hydroxytetracosapentaenoyl-CoA + NAD+ <=> (6Z,9Z,12Z,15Z,18Z)-3-Oxotetracosapentaenoyl-CoA + NADH + H+ (R07952, EC 1.1.1.-). Catalysed by (3R)-3-hydroxyacyl-CoA dehydrogenase / 3a,7a,12a-trihydroxy-5b-cholest-24-enoyl-CoA hydratase / enoyl-CoA hydratase 2: 125762296.
8. (6Z,9Z,12Z,15Z,18Z)-3-Oxotetracosapentaenoyl-CoA => (4Z,7Z,10Z,13Z,16Z)-Docosapentaenoyl-CoA. (4Z,7Z,10Z,13Z,16Z)-Docosapentaenoyl-CoA + Acetyl-CoA <=> CoA + (6Z,9Z,12Z,15Z,18Z)-3-Oxotetracosapentaenoyl-CoA (R07953, EC 2.3.1.176). Catalysed by sterol carrier protein 2: ScpX.

Heme biosynthesis, animals and fungi, glycine => heme (module M00868, complete in this genome)
1. Glycine <=> 5-Aminolevulinate. Succinyl-CoA + Glycine <=> 5-Aminolevulinate + CoA + CO2 (R00830, EC 2.3.1.37). Catalysed by 5-aminolevulinate synthase: Alas (125764076).
2. 5-Aminolevulinate <=> Porphobilinogen. 2 5-Aminolevulinate <=> Porphobilinogen + 2 H2O (R00036, EC 4.2.1.24). Catalysed by porphobilinogen synthase: 125771238.
3. Porphobilinogen <=> Hydroxymethylbilane. 4 Porphobilinogen + H2O <=> Hydroxymethylbilane + 4 Ammonia (R00084, EC 2.5.1.61). Catalysed by hydroxymethylbilane synthase: l(3)02640 (125767328).
4. Hydroxymethylbilane <=> Uroporphyrinogen III. Hydroxymethylbilane <=> Uroporphyrinogen III + H2O (R03165, EC 4.2.1.75). Catalysed by uroporphyrinogen-III synthase: Uros1 (125765710).
5. Uroporphyrinogen III <=> Coproporphyrinogen III. Uroporphyrinogen III <=> Coproporphyrinogen III + 4 CO2 (R03197, EC 4.1.1.37). Catalysed by uroporphyrinogen decarboxylase: Urod (125770208).
6. Coproporphyrinogen III <=> Protoporphyrinogen IX. Coproporphyrinogen III + Oxygen <=> Protoporphyrinogen IX + 2 CO2 + 2 H2O (R03220, EC 1.3.3.3). Catalysed by coproporphyrinogen III oxidase: Coprox (125769593).
7. Protoporphyrinogen IX <=> Protoporphyrin. Protoporphyrinogen IX + 3 Oxygen <=> Protoporphyrin + 3 Hydrogen peroxide (R03222, EC 1.3.3.4). Catalysed by protoporphyrinogen/coproporphyrinogen III oxidase: Ppox (125762409).
8. Protoporphyrin <=> Heme. Protoporphyrin + Fe2+ <=> Heme + 2 H+ (R00310, EC 4.98.1.1). Catalysed by protoporphyrin/coproporphyrin ferrochelatase: FeCH (125762411).

Malonate semialdehyde pathway, propanoyl-CoA => acetyl-CoA (module M00013, complete in this genome)
1. Propanoyl-CoA <=> Propenoyl-CoA. Electron-transferring flavoprotein + Propanoyl-CoA <=> Reduced electron-transferring flavoprotein + Propenoyl-CoA (R04432, EC 1.3.8.1). Catalysed by butyryl-CoA dehydrogenase: Arc42, 125763760. Alternatively: Propanoyl-CoA + Oxygen <=> Propenoyl-CoA + Hydrogen peroxide (R12356, EC 1.3.3.6). Catalysed by acyl-CoA oxidase: 125766203, Acox3, 125767963, 125767964, 125770015.
2. Propenoyl-CoA <=> 3-Hydroxypropionyl-CoA. 3-Hydroxypropionyl-CoA <=> Propenoyl-CoA + H2O (R03045, EC 4.2.1.17). Catalysed by enoyl-CoA hydratase: Echs1; enoyl-CoA hydratase / long-chain 3-hydroxyacyl-CoA dehydrogenase: Mtpalpha.
3. 3-Hydroxypropionyl-CoA <=> 3-Hydroxypropanoate. 3-Hydroxypropanoate + CoA <=> 3-Hydroxypropionyl-CoA + H2O (R03158, EC 3.1.2.4). Catalysed by 3-hydroxyisobutyryl-CoA hydrolase: Hibch (125760567).
4. 3-Hydroxypropanoate <=> 3-Oxopropanoate. 3-Hydroxypropanoate + NAD+ <=> 3-Oxopropanoate + NADH + H+ (R01608, EC 1.1.1.59). Catalysed by 3-hydroxyisobutyrate/3-hydroxypropionate dehydrogenase: 125772222.
5. 3-Oxopropanoate <=> Acetyl-CoA. 3-Oxopropanoate + CoA + NAD+ <=> Acetyl-CoA + CO2 + NADH + H+ (R00705, EC 1.2.1.18, 1.2.1.27). Catalysed by malonate-semialdehyde dehydrogenase (acetylating) / methylmalonate-semialdehyde dehydrogenase: 125765039. Alternatively: 3-Oxopropanoate + CoA + NADP+ <=> Acetyl-CoA + CO2 + NADPH + H+ (R00706, EC 1.2.1.18). Catalysed by malonate-semialdehyde dehydrogenase (acetylating) / methylmalonate-semialdehyde dehydrogenase: 125765039.

C5 isoprenoid biosynthesis, mevalonate pathway (module M00095, complete in this genome)
1. Acetyl-CoA <=> Acetoacetyl-CoA. Reaction R00238 (Acat2, Acat1, yip2, Mtpbeta), as in step 28 of module M00087.
2. Acetoacetyl-CoA + Acetyl-CoA <=> (S)-3-Hydroxy-3-methylglutaryl-CoA. (S)-3-Hydroxy-3-methylglutaryl-CoA + CoA <=> Acetyl-CoA + H2O + Acetoacetyl-CoA (R01978, EC 2.3.3.10). Catalysed by hydroxymethylglutaryl-CoA synthase: 125769325.
3. (S)-3-Hydroxy-3-methylglutaryl-CoA <=> (R)-Mevalonate. (R)-Mevalonate + CoA + 2 NADP+ <=> (S)-3-Hydroxy-3-methylglutaryl-CoA + 2 NADPH + 2 H+ (R02082, EC 1.1.1.34). Catalysed by hydroxymethylglutaryl-CoA reductase (NADPH): Hmgcr (125765774).
4. (R)-Mevalonate <=> (R)-5-Phosphomevalonate. ATP + (R)-Mevalonate <=> ADP + (R)-5-Phosphomevalonate (R02245, EC 2.7.1.36). Catalysed by mevalonate kinase: 125764517.
5. (R)-5-Phosphomevalonate <=> (R)-5-Diphosphomevalonate. ATP + (R)-5-Phosphomevalonate <=> ADP + (R)-5-Diphosphomevalonate (R03245, EC 2.7.4.2). Catalysed by phosphomevalonate kinase: 125766150.
6. (R)-5-Diphosphomevalonate <=> Isopentenyl diphosphate. ATP + (R)-5-Diphosphomevalonate <=> ADP + Orthophosphate + Isopentenyl diphosphate + CO2 (R01121, EC 4.1.1.33). Catalysed by diphosphomevalonate decarboxylase: Mvd (125774865).
7. Isopentenyl diphosphate <=> Dimethylallyl diphosphate (R01123, EC 5.3.3.2). Catalysed by isopentenyl-diphosphate Delta-isomerase: Idi (125761015).

Purine degradation, xanthine => urea (module M00546, complete in this genome)
1. Xanthine <=> Urate. Reaction R02103 (ry, 125762821, 125766941, 125766942, 125767865, 125767867, 125767868, 125770889, 125770891), as in step 7 of module M00958. Alternatively: Reaction R02107 (ry, 125762821, 125766941, 125766942, 125767865, 125767867, 125767868, 125770889, 125770891), as in step 7 of module M00958.
2. Urate <=> 5-Hydroxyisourate. Urate + Oxygen + H2O <=> 5-Hydroxyisourate + Hydrogen peroxide (R02106, EC 1.7.3.3). Catalysed by urate oxidase: Uro (125775151).
3. 5-Hydroxyisourate <=> 5-Hydroxy-2-oxo-4-ureido-2,5-dihydro-1H-imidazole-5-carboxylate. 5-Hydroxyisourate + H2O <=> 5-Hydroxy-2-oxo-4-ureido-2,5-dihydro-1H-imidazole-5-carboxylate (R06601, EC 3.5.2.17). Catalysed by 5-hydroxyisourate hydrolase: 125774477.
4. 5-Hydroxy-2-oxo-4-ureido-2,5-dihydro-1H-imidazole-5-carboxylate <=> (S)-Allantoin. 5-Hydroxy-2-oxo-4-ureido-2,5-dihydro-1H-imidazole-5-carboxylate <=> (S)-Allantoin + CO2 (R06604, EC 4.1.1.97). Catalysed by 2-oxo-4-hydroxy-4-carboxy-5-ureidoimidazoline decarboxylase: 125761630.
5. (S)-Allantoin <=> Allantoate. (S)-Allantoin + H2O <=> Allantoate (R02425, EC 3.5.2.5). Catalysed by allantoinase: 125771046.
6. Allantoate <=> Urea. Allantoate + H2O <=> (S)-Ureidoglycolate + Urea (R02422, EC 3.5.3.4). Catalysed by allantoicase: 125761099.

Juvenile hormone biosynthesis, insects, farnesyl-PP => juvenile hormone III (module M01047, complete in this genome)
1. trans,trans-Farnesyl diphosphate <=> (2E,6E)-Farnesol. trans,trans-Farnesyl diphosphate + 2 H2O <=> (2E,6E)-Farnesol + 2 Orthophosphate (R08144, EC 3.1.3.-). Catalysed by farnesyl diphosphate phosphatase: 125764975, 125767152, 125775136.
2. (2E,6E)-Farnesol <=> 2-trans,6-trans-Farnesal. (2E,6E)-Farnesol + NADP+ <=> 2-trans,6-trans-Farnesal + NADPH + H+ (R03264, EC 1.1.1.216). Catalysed by NADP+-dependent farnesol dehydrogenase: 125767778, 125771083, 125771084, 125771085, 125771086, 125771087, 125772179.
3. 2-trans,6-trans-Farnesal <=> Farnesoic acid. 2-trans,6-trans-Farnesal + NAD+ + H2O <=> Farnesoic acid + NADH + H+ (R08146, EC 1.2.1.3). Catalysed by aldehyde dehydrogenase (NAD+): 125761710, Aldh (125762067), 125766128.
4. Farnesoic acid <=> Methyl farnesoate. Farnesoic acid + S-Adenosyl-L-methionine <=> Methyl farnesoate + S-Adenosyl-L-homocysteine (R08147, EC 2.1.1.325). Catalysed by juvenile hormone-III synthase: jhamt (125768555).
5. Methyl farnesoate <=> Juvenile hormone III. Methyl farnesoate + [Reduced NADPH---hemoprotein reductase] + Oxygen <=> Juvenile hormone III + [Oxidized NADPH---hemoprotein reductase] + H2O (R08148, EC 1.14.14.127). Catalysed by methyl farnesoate epoxidase / farnesoate epoxidase: 125772139.
6. From the product of step 3: Farnesoic acid <=> Juvenile hormone III acid. Farnesoic acid + [Reduced NADPH---hemoprotein reductase] + Oxygen <=> Juvenile hormone III acid + [Oxidized NADPH---hemoprotein reductase] + H2O (R10925, EC 1.14.14.128). Catalysed by methyl farnesoate epoxidase / farnesoate epoxidase: 125772139.
7. Juvenile hormone III acid <=> Juvenile hormone III. Juvenile hormone III acid + S-Adenosyl-L-methionine <=> Juvenile hormone III + S-Adenosyl-L-homocysteine (R08151, EC 2.1.1.325). Catalysed by juvenile hormone-III synthase: jhamt.

Pyrimidine degradation, uracil => beta-alanine, thymine => 3-aminoisobutanoate (module M00046, complete in this genome)
1. Uracil <=> 5,6-Dihydrouracil. 5,6-Dihydrouracil + NADP+ <=> Uracil + NADPH + H+ (R00978, EC 1.3.1.2). Catalysed by dihydropyrimidine dehydrogenase (NADP+): su(r) (125768230).
2. 5,6-Dihydrouracil <=> 3-Ureidopropionate. 5,6-Dihydrouracil + H2O <=> 3-Ureidopropionate (R02269, EC 3.5.2.2). Catalysed by dihydropyrimidinase: CRMP (125763273).
3. 3-Ureidopropionate <=> beta-Alanine. 3-Ureidopropionate + H2O <=> beta-Alanine + CO2 + Ammonia (R00905, EC 3.5.1.6). Catalysed by beta-ureidopropionase: 125764257.
4. New starting compound: Thymine <=> (R)-5,6-Dihydrothymine. (R)-5,6-Dihydrothymine + NADP+ <=> Thymine + NADPH + H+ (R01415, EC 1.3.1.2). Catalysed by dihydropyrimidine dehydrogenase (NADP+): su(r).
5. (R)-5,6-Dihydrothymine <=> (R)-3-Ureidoisobutyrate. (R)-5,6-Dihydrothymine + H2O <=> (R)-3-Ureidoisobutyrate (R03055, EC 3.5.2.2). Catalysed by dihydropyrimidinase: CRMP.
6. (R)-3-Ureidoisobutyrate <=> (R)-3-Amino-2-methylpropanoate. (R)-3-Ureidoisobutyrate + H2O <=> (R)-3-Amino-2-methylpropanoate + CO2 + Ammonia (R04666, EC 3.5.1.6). Catalysed by beta-ureidopropionase: 125764257.

Tetrahydrobiopterin biosynthesis, GTP => BH4 (module M00842, complete in this genome)
1. GTP <=> Formamidopyrimidine nucleoside triphosphate. GTP + H2O <=> Formamidopyrimidine nucleoside triphosphate (R00428, EC 3.5.4.16). Catalysed by GTP cyclohydrolase IA: Pu (125771993).
2. Formamidopyrimidine nucleoside triphosphate <=> 2,5-Diaminopyrimidine nucleoside triphosphate. Formamidopyrimidine nucleoside triphosphate + H2O <=> 2,5-Diaminopyrimidine nucleoside triphosphate + Formate (R05046, EC 3.5.4.16). Catalysed by GTP cyclohydrolase IA: Pu.
3. 2,5-Diaminopyrimidine nucleoside triphosphate <=> 2,5-Diamino-6-(5'-triphosphoryl-3',4'-trihydroxy-2'-oxopentyl)-amino-4-oxopyrimidine (R05048, EC 3.5.4.16). Catalysed by GTP cyclohydrolase IA: Pu.
4. 2,5-Diamino-6-(5'-triphosphoryl-3',4'-trihydroxy-2'-oxopentyl)-amino-4-oxopyrimidine <=> 7,8-Dihydroneopterin 3'-triphosphate. 7,8-Dihydroneopterin 3'-triphosphate + H2O <=> 2,5-Diamino-6-(5'-triphosphoryl-3',4'-trihydroxy-2'-oxopentyl)-amino-4-oxopyrimidine (R04639, EC 3.5.4.16). Catalysed by GTP cyclohydrolase IA: Pu.
5. 7,8-Dihydroneopterin 3'-triphosphate <=> 6-Pyruvoyltetrahydropterin. 7,8-Dihydroneopterin 3'-triphosphate <=> 6-Pyruvoyltetrahydropterin + Triphosphate (R04286, EC 4.2.3.12). Catalysed by 6-pyruvoyltetrahydropterin/6-carboxytetrahydropterin synthase: purple (125766370).
6. 6-Pyruvoyltetrahydropterin <=> Tetrahydrobiopterin. Tetrahydrobiopterin + 2 NADP+ <=> 6-Pyruvoyltetrahydropterin + 2 NADPH + 2 H+ (R08208, EC 1.1.1.153). Catalysed by sepiapterin reductase: 125766273.

Pyrimidine deoxyribonucleotide biosynthesis, UDP => dTTP (module M00938, complete in this genome)
1. UDP <=> dUDP. Reaction R02018 (RnrL, RnrS), as in step 7 of module M00053.
2. dUDP <=> dUTP. Reaction R02331 (awd, 125768941), as in step 8 of module M00053.
3. dUTP <=> dUMP. dUTP + H2O <=> dUMP + Diphosphate (R02100, EC 3.6.1.23). Catalysed by dUTP diphosphatase: dUTPase (125762644).
4. dUMP <=> dTMP. dUMP + 5,10-Methylenetetrahydrofolate <=> Dihydrofolate + dTMP (R02101, EC 2.1.1.45). Catalysed by thymidylate synthase: 125769973.
5. dTMP <=> dTDP. ATP + dTMP <=> ADP + dTDP (R02094, EC 2.7.4.9). Catalysed by dTMP kinase: 125771248.
6. dTDP <=> dTTP. ATP + dTDP <=> ADP + dTTP (R02093, EC 2.7.4.6). Catalysed by nucleoside-diphosphate kinase: awd, 125768941.

Guanine ribonucleotide biosynthesis, IMP => GDP,GTP (module M00050, complete in this genome)
1. IMP <=> Xanthosine 5'-phosphate. IMP + NAD+ + H2O <=> Xanthosine 5'-phosphate + NADH + H+ (R01130, EC 1.1.1.205). Catalysed by IMP dehydrogenase: ras (125771545).
2. Xanthosine 5'-phosphate <=> GMP. ATP + Xanthosine 5'-phosphate + Ammonia <=> AMP + Diphosphate + GMP (R01230, EC 6.3.5.2). Catalysed by GMP synthase (glutamine-hydrolysing): bur (125762613). Alternatively: ATP + Xanthosine 5'-phosphate + L-Glutamine + H2O <=> AMP + Diphosphate + GMP + L-Glutamate (R01231, EC 6.3.5.2). Catalysed by GMP synthase (glutamine-hydrolysing): bur.
3. GMP <=> GDP. ATP + GMP <=> ADP + GDP (R00332, EC 2.7.4.8). Catalysed by guanylate kinase: 125766897.
4. GDP <=> GTP. ATP + GDP <=> ADP + GTP (R00330, EC 2.7.4.6). Catalysed by nucleoside-diphosphate kinase: awd, 125768941.

Pyrimidine ribonucleotide biosynthesis, UMP => UDP/UTP,CDP/CTP (module M00052, complete in this genome)
1. UMP <=> UDP. ATP + UMP <=> ADP + UDP (R00158, EC 2.7.4.14). Catalysed by UMP-CMP kinase: Dak1 (125764031).
2. UDP <=> UTP. ATP + UDP <=> ADP + UTP (R00156, EC 2.7.4.6). Catalysed by nucleoside-diphosphate kinase: awd, 125768941.
3. UTP <=> CTP. ATP + UTP + Ammonia <=> ADP + Orthophosphate + CTP (R00571, EC 6.3.4.2). Catalysed by CTP synthase: Ctps (125762434). Alternatively: ATP + UTP + L-Glutamine + H2O <=> ADP + Orthophosphate + CTP + L-Glutamate (R00573, EC 6.3.4.2). Catalysed by CTP synthase: Ctps.
4. CTP <=> CDP. ATP + CDP <=> ADP + CTP (R00570, EC 2.7.4.6). Catalysed by nucleoside-diphosphate kinase: awd, 125768941.

C1-unit interconversion, eukaryotes (module M00141, complete in this genome)
1. Tetrahydrofolate <=> 5,10-Methylenetetrahydrofolate. 5,10-Methylenetetrahydrofolate + Glycine + H2O <=> Tetrahydrofolate + L-Serine (R00945, EC 2.1.2.1). Catalysed by glycine hydroxymethyltransferase: Shmt (125768413).
2. 5,10-Methylenetetrahydrofolate <=> 5,10-Methenyltetrahydrofolate. 5,10-Methylenetetrahydrofolate + NADP+ <=> 5,10-Methenyltetrahydrofolate + NADPH (R01220, EC 1.5.1.5). Catalysed by methylenetetrahydrofolate dehydrogenase (NADP+) / methenyltetrahydrofolate cyclohydrolase / formyltetrahydrofolate synthetase: pug (125763042). Alternatively: 5,10-Methylenetetrahydrofolate + NAD+ <=> 5,10-Methenyltetrahydrofolate + NADH (R01218, EC 1.5.1.15). Catalysed by methylenetetrahydrofolate dehydrogenase(NAD+) / 5,10-methenyltetrahydrofolate cyclohydrolase: Nmdmc (125771118).
